methylglyoxal degradation III in an organism or community that the file does not name
Subsystem of DL (cumbof/muODE), a genome-scale metabolic model of an organism or community that the file does not name. It holds 27 reactions and 9 genes.

1. Glycerol:NAD+ oxidoreductase, EC 1.1.1.1
   NAD + Glycerol <-> H+ + NADH + D-Glyceraldehyde  (cytosol)
   Genes: CP102280_1_1227 or CP102280_1_1331 or CP102280_1_159 or CP102280_1_1912 or CP102280_1_2056 or CP102280_1_34 or CP102280_1_402 or CP102280_1_472
   KEGG R01036; MetaNetX MNXR95709

2. Glycerol:NADP+ oxidoreductase, EC 1.1.1.2
   NADP + Glycerol <-> H+ + NADPH + D-Glyceraldehyde  (cytosol)
   Genes: CP102280_1_1058 or CP102280_1_1227 or CP102280_1_1331 or CP102280_1_159 or CP102280_1_1912 or CP102280_1_34 or CP102280_1_472
   KEGG R01041; MetaNetX MNXR95711

3. Xylitol:NADP+ oxidoreductase, EC 1.1.1.21
   NADP + Xylitol <-> H+ + NADPH + Xylose  (cytosol)
   Genes: CP102280_1_1058 or CP102280_1_159 or CP102280_1_34
   KEGG R01431; MetaNetX MNXR105261

4. L-Arabitol:NAD+ 1-oxidoreductase, EC 1.1.1.21
   NAD + L-Lyxitol <-> H+ + NADH + L-Arabinose  (cytosol)
   Genes: CP102280_1_1058 or CP102280_1_159 or CP102280_1_34
   KEGG R01758; MetaNetX MNXR107157

5. L-Arabitol:NADP+ 1-oxidoreductase, EC 1.1.1.21
   NADP + L-Lyxitol <-> H+ + NADPH + L-Arabinose  (cytosol)
   Genes: CP102280_1_1058 or CP102280_1_159 or CP102280_1_34
   KEGG R01759; MetaNetX MNXR107158

6. D-Glucitol:NADP+ 1-oxidoreductase, EC 1.1.1.21
   NADP + Sorbitol <-> H+ + D-Glucose + NADPH  (cytosol)
   Genes: CP102280_1_1058 or CP102280_1_159 or CP102280_1_34

7. Propane-1,2-diol:NAD+ 1-oxidoreductase, EC 1.1.1.21
   NADP + 1,2-Propanediol <-> H+ + NADPH + Lactaldehyde  (cytosol)
   Genes: CP102280_1_1058 or CP102280_1_159 or CP102280_1_34
   KEGG R02259, R02577; MetaNetX MNXR107414

8. Lactaldehyde:NAD+ 1-oxidoreductase, EC 1.1.1.21
   NAD + Lactaldehyde <-> H+ + NADH + 2-Oxopropanal  (cytosol)
   Genes: CP102280_1_1058 or CP102280_1_159 or CP102280_1_34
   KEGG R02531, R10715; MetaNetX MNXR95715

9. (R)-Lactaldehyde:NAD+ oxidoreductase, EC 1.1.1.21
   NAD + D-Lactaldehyde <-> H+ + NADH + 2-Oxopropanal  (cytosol)
   Genes: CP102280_1_1058 or CP102280_1_159 or CP102280_1_34
   KEGG R02527; MetaNetX MNXR101008

10. aldose reductase (methylglyoxal), EC 1.1.1.21
   H+ + NADPH + 2-Oxopropanal <-> NADP + Acetol  (cytosol)
   Genes: CP102280_1_1058 or CP102280_1_159 or CP102280_1_34
   KEGG R02528; MetaNetX MNXR95788

11. Lactaldehyde:NAD+ 1-oxidoreductase, EC 1.1.1.21
   NAD + L-Lactaldehyde <-> H+ + NADH + 2-Oxopropanal  (cytosol)
   Genes: CP102280_1_1058 or CP102280_1_159 or CP102280_1_34

12. Alditol:NAD+ 1-oxidoreductase, EC 1.1.1.21
   NAD + Alditol <-> H+ + NADH + Aldose  (cytosol)
   Genes: CP102280_1_1058 or CP102280_1_159 or CP102280_1_34
   KEGG R02819; MetaNetX MNXR107749

13. Alditol:NADP+ 1-oxidoreductase, EC 1.1.1.21
   NADP + Alditol <-> H+ + NADPH + Aldose  (cytosol)
   Genes: CP102280_1_1058 or CP102280_1_159 or CP102280_1_34
   KEGG R02820; MetaNetX MNXR107750

14. galactitol:NAD+ 1-oxidoreductase, EC 1.1.1.21
   H+ + NADH + Galactose <-> NAD + Dulcose  (cytosol)
   Genes: CP102280_1_1058 or CP102280_1_159 or CP102280_1_34
   KEGG R01093; MetaNetX MNXR106821

15. galactitol:NADP+ 1-oxidoreductase, EC 1.1.1.21
   H+ + NADPH + Galactose <-> NADP + Dulcose  (cytosol)
   Genes: CP102280_1_1058 or CP102280_1_159 or CP102280_1_34
   KEGG R01095; MetaNetX MNXR100003

16. galactitol:NAD+ 1-oxidoreductase, EC 1.1.1.21
   H+ + NADH + beta D-Galactose <-> NAD + Dulcose  (cytosol)
   Genes: CP102280_1_1058 or CP102280_1_159 or CP102280_1_34

17. galactitol:NAD+ 1-oxidoreductase, EC 1.1.1.21
   H+ + NADH + alpha-D-Galactose <-> NAD + Dulcose  (cytosol)
   Genes: CP102280_1_1058 or CP102280_1_159 or CP102280_1_34

18. galactitol:NADP+ 1-oxidoreductase, EC 1.1.1.21
   H+ + NADPH + beta D-Galactose <-> NADP + Dulcose  (cytosol)
   Genes: CP102280_1_1058 or CP102280_1_159 or CP102280_1_34

19. galactitol:NADP+ 1-oxidoreductase, EC 1.1.1.21
   H+ + NADPH + alpha-D-Galactose <-> NADP + Dulcose  (cytosol)
   Genes: CP102280_1_1058 or CP102280_1_159 or CP102280_1_34

20. xylitol:NADP+ oxidoreductase, EC 1.1.1.21
   NADP + Xylitol <-> H+ + NADPH + alpha-D-Xylose  (cytosol)
   Genes: CP102280_1_1058 or CP102280_1_159 or CP102280_1_34

21. xylitol:NADP+ oxidoreductase, EC 1.1.1.21
   NADP + Xylitol <-> H+ + NADPH + beta-D-Xylose  (cytosol)
   Genes: CP102280_1_1058 or CP102280_1_159 or CP102280_1_34

22. L-Arabitol:NAD+ 1-oxidoreductase, EC 1.1.1.21
   NAD + L-Lyxitol <-> H+ + NADH + beta-L-Arabinose  (cytosol)
   Genes: CP102280_1_1058 or CP102280_1_159 or CP102280_1_34

23. L-Arabitol:NADP+ 1-oxidoreductase, EC 1.1.1.21
   NADP + L-Lyxitol <-> H+ + NADPH + beta-L-Arabinose  (cytosol)
   Genes: CP102280_1_1058 or CP102280_1_159 or CP102280_1_34

24. L-Arabitol:NAD+ 1-oxidoreductase, EC 1.1.1.21
   NAD + L-Lyxitol <-> H+ + NADH + alpha-L-Arabinose  (cytosol)
   Genes: CP102280_1_1058 or CP102280_1_159 or CP102280_1_34

25. L-Arabitol:NADP+ 1-oxidoreductase, EC 1.1.1.21
   NADP + L-Lyxitol <-> H+ + NADPH + alpha-L-Arabinose  (cytosol)
   Genes: CP102280_1_1058 or CP102280_1_159 or CP102280_1_34

26. Propane-1,2-diol:NAD+ 1-oxidoreductase, EC 1.1.1.21
   NADP + (2S)-propane-1,2-diol <-> H+ + NADPH + L-Lactaldehyde  (cytosol)
   Genes: CP102280_1_1058 or CP102280_1_159 or CP102280_1_34

27. Propane-1,2-diol:NAD+ 1-oxidoreductase, EC 1.1.1.21
   NADP + (R)-1,2-Propanediol <-> H+ + NADPH + D-Lactaldehyde  (cytosol)
   Genes: CP102280_1_1058 or CP102280_1_159 or CP102280_1_34

Genes: CP102280_1_1227, CP102280_1_1331, CP102280_1_159, CP102280_1_1912, CP102280_1_2056, CP102280_1_34, CP102280_1_402, CP102280_1_472, CP102280_1_1058